Pathway: Microbial metabolism in diverse environments - Blautia parvula (part 1 of 2)
KEGG pathway blar01120
Organism: Blautia parvula (Prokaryotes > Bacteria > Clostridia > Blautia)
Genes are placed on KEGG's reference pathway by orthology. The organism may not use every step.
Class: Pathway map

Pentose phosphate pathway (Pentose phosphate cycle) (module M00004, complete in this genome)
(1) beta-D-Glucose 6-phosphate <=> D-Glucono-1,5-lactone 6-phosphate. beta-D-Glucose 6-phosphate + NADP+ <=> D-Glucono-1,5-lactone 6-phosphate + NADPH + H+ (R02736, EC 1.1.1.363, 1.1.1.49). Catalysed by glucose-6-phosphate 1-dehydrogenase: zwf (LC508_24245). Alternatively: beta-D-Glucose 6-phosphate + NAD+ <=> D-Glucono-1,5-lactone 6-phosphate + NADH + H+ (R10907, EC 1.1.1.363). Catalysed by glucose-6-phosphate 1-dehydrogenase: zwf.
(2) D-Glucono-1,5-lactone 6-phosphate <=> 6-Phospho-D-gluconate. D-Glucono-1,5-lactone 6-phosphate + H2O <=> 6-Phospho-D-gluconate (R02035, EC 3.1.1.31). Catalysed by 6-phosphogluconolactonase: LC508_10045, LC508_22275, LC508_24235.
(3) 6-Phospho-D-gluconate <=> D-Ribulose 5-phosphate. 6-Phospho-D-gluconate + NADP+ <=> D-Ribulose 5-phosphate + CO2 + NADPH + H+ (R01528, EC 1.1.1.44). Catalysed by 6-phosphogluconate dehydrogenase: gndA (LC508_24240). Alternatively: 6-Phospho-D-gluconate + NAD+ <=> D-Ribulose 5-phosphate + CO2 + NADH + H+ (R10221, EC 1.1.1.343). Catalysed by 6-phosphogluconate dehydrogenase: gndA.
(4) D-Ribulose 5-phosphate <=> D-Xylulose 5-phosphate (R01529, EC 5.1.3.1). Catalysed by ribulose-phosphate 3-epimerase: LC508_21020, rpe (LC508_27010).
(5) From the product of step 3: D-Ribulose 5-phosphate <=> D-Ribose 5-phosphate. D-Ribose 5-phosphate <=> D-Ribulose 5-phosphate (R01056, EC 5.3.1.6). Catalysed by ribose 5-phosphate isomerase A: rpiA (LC508_24230); ribose 5-phosphate isomerase B: rpiB (LC508_11185), rpiB (LC508_16360).
(6) D-Ribose 5-phosphate + D-Xylulose 5-phosphate <=> Sedoheptulose 7-phosphate + D-Glyceraldehyde 3-phosphate. Sedoheptulose 7-phosphate + D-Glyceraldehyde 3-phosphate <=> D-Ribose 5-phosphate + D-Xylulose 5-phosphate (R01641, EC 2.2.1.1). Catalysed by transketolase: LC508_10210, LC508_10215, LC508_15435, LC508_15440, LC508_16375, LC508_16380, LC508_21005, LC508_21010, LC508_25865, LC508_25870.
(7) Sedoheptulose 7-phosphate + D-Glyceraldehyde 3-phosphate <=> D-Erythrose 4-phosphate + D-Fructose 6-phosphate (R08575, EC 2.2.1.2). Catalysed by transaldolase: fsa (LC508_15445).
(8) D-Erythrose 4-phosphate + D-Xylulose 5-phosphate <=> D-Fructose 6-phosphate + D-Glyceraldehyde 3-phosphate. D-Fructose 6-phosphate + D-Glyceraldehyde 3-phosphate <=> D-Erythrose 4-phosphate + D-Xylulose 5-phosphate (R01067, EC 2.2.1.1). Catalysed by transketolase: LC508_10210, LC508_10215, LC508_15435, LC508_15440, LC508_16375, LC508_16380, LC508_21005, LC508_21010, LC508_25865, LC508_25870.
(9) D-Fructose 6-phosphate <=> alpha-D-Glucose 6-phosphate. alpha-D-Glucose 6-phosphate <=> D-Fructose 6-phosphate (R13199, EC 5.3.1.9). Catalysed by glucose-6-phosphate isomerase: LC508_19050, LC508_22150.
(10) alpha-D-Glucose 6-phosphate <=> beta-D-Glucose 6-phosphate (R02739, EC 5.3.1.9). Catalysed by glucose-6-phosphate isomerase: LC508_19050, LC508_22150.

Galacturonate degradation, bacteria, galacturonate => pyruvate + glyceraldehyde-3P (module M00631, complete in this genome)
(1) D-Galacturonate <=> D-Tagaturonate (R01983, EC 5.3.1.12). Catalysed by glucuronate isomerase: uxaC (LC508_09170).
(2) D-Tagaturonate <=> D-Altronate. D-Altronate + NAD+ <=> D-Tagaturonate + NADH + H+ (R02555, EC 1.1.1.58). Catalysed by tagaturonate reductase: LC508_09200, LC508_11945.
(3) D-Altronate <=> 2-Dehydro-3-deoxy-D-gluconate. D-Altronate <=> 2-Dehydro-3-deoxy-D-gluconate + H2O (R01540, EC 4.2.1.7). Catalysed by altronate hydrolase: LC508_09195, LC508_11940.
(4) 2-Dehydro-3-deoxy-D-gluconate <=> 2-Dehydro-3-deoxy-6-phospho-D-gluconate. ATP + 2-Dehydro-3-deoxy-D-gluconate <=> ADP + 2-Dehydro-3-deoxy-6-phospho-D-gluconate (R01541, EC 2.7.1.45). Catalysed by 2-dehydro-3-deoxygluconokinase: LC508_27145, LC508_27150.
(5) 2-Dehydro-3-deoxy-6-phospho-D-gluconate <=> Pyruvate + D-Glyceraldehyde 3-phosphate. 2-Dehydro-3-deoxy-6-phospho-D-gluconate <=> D-Glyceraldehyde 3-phosphate + Pyruvate (R05605, EC 4.1.2.14). Catalysed by 2-dehydro-3-deoxyphosphogluconate aldolase / (4S)-4-hydroxy-2-oxoglutarate aldolase: eda (LC508_27140).

Phosphate acetyltransferase-acetate kinase pathway, acetyl-CoA => acetate (module M00579, complete in this genome)
(1) Acetyl-CoA <=> Acetyl phosphate. Acetyl-CoA + Orthophosphate <=> CoA + Acetyl phosphate (R00230, EC 2.3.1.8). Catalysed by putative phosphotransacetylase: LC508_21535.
(2) Acetyl phosphate <=> Acetate. ATP + Acetate <=> ADP + Acetyl phosphate (R00315, EC 2.7.2.1). Catalysed by acetate kinase: LC508_02270.

Reductive pentose phosphate cycle (Calvin cycle) (module M00165, partly present)
(1) CO2 + D-Ribulose 1,5-bisphosphate <=> 3-Phospho-D-glycerate. Reaction R00024. No gene is listed for this step.
(2) 3-Phospho-D-glycerate <=> 3-Phospho-D-glyceroyl phosphate. ATP + 3-Phospho-D-glycerate <=> ADP + 3-Phospho-D-glyceroyl phosphate (R01512, EC 2.7.2.3). Catalysed by phosphoglycerate kinase: LC508_01005.
(3) 3-Phospho-D-glyceroyl phosphate <=> D-Glyceraldehyde 3-phosphate. D-Glyceraldehyde 3-phosphate + Orthophosphate + NAD+ <=> 3-Phospho-D-glyceroyl phosphate + NADH + H+ (R01061, EC 1.2.1.12). Catalysed by glyceraldehyde 3-phosphate dehydrogenase (phosphorylating): gap (LC508_01000).
(4) D-Glyceraldehyde 3-phosphate <=> Glycerone phosphate (R01015, EC 5.3.1.1). Catalysed by triosephosphate isomerase (TIM): tpiA (LC508_01010), LC508_21030.
(5) D-Glyceraldehyde 3-phosphate + Glycerone phosphate <=> D-Fructose 1,6-bisphosphate. D-Fructose 1,6-bisphosphate <=> Glycerone phosphate + D-Glyceraldehyde 3-phosphate (R01068, EC 4.1.2.13). Catalysed by fructose-bisphosphate aldolase, class I: LC508_06825; fructose-bisphosphate aldolase, class II: fba (LC508_07680), LC508_13150, fba (LC508_16350), LC508_24035.
(6) D-Fructose 1,6-bisphosphate <=> D-Fructose 6-phosphate. D-Fructose 1,6-bisphosphate + H2O <=> D-Fructose 6-phosphate + Orthophosphate (R00762, EC 3.1.3.11). Catalysed by fructose-1,6-bisphosphatase III: LC508_07235.
(7) D-Fructose 6-phosphate + D-Glyceraldehyde 3-phosphate <=> D-Erythrose 4-phosphate + D-Xylulose 5-phosphate. Reaction R01067 (LC508_10210, LC508_10215, LC508_15435, LC508_15440, LC508_16375, LC508_16380, LC508_21005, LC508_21010, LC508_25865, LC508_25870), as in step 8 of module M00004.
(8) D-Erythrose 4-phosphate + Glycerone phosphate <=> Sedoheptulose 1,7-bisphosphate. Sedoheptulose 1,7-bisphosphate <=> Glycerone phosphate + D-Erythrose 4-phosphate (R01829, EC 4.1.2.13). Catalysed by fructose-bisphosphate aldolase, class I: LC508_06825; fructose-bisphosphate aldolase, class II: fba, LC508_13150, LC508_24035.
(9) From the product of step 7: D-Erythrose 4-phosphate + D-Fructose 6-phosphate <=> Sedoheptulose 7-phosphate + D-Glyceraldehyde 3-phosphate. Reaction R08575 (fsa), as in step 7 of module M00004.
(10) From the product of step 8: Sedoheptulose 1,7-bisphosphate <=> Sedoheptulose 7-phosphate. Reaction R01845. No gene is listed for this step.
(11) Sedoheptulose 7-phosphate + D-Glyceraldehyde 3-phosphate <=> D-Ribose 5-phosphate + D-Xylulose 5-phosphate. Reaction R01641 (LC508_10210, LC508_10215, LC508_15435, LC508_15440, LC508_16375, LC508_16380, LC508_21005, LC508_21010, LC508_25865, LC508_25870), as in step 6 of module M00004.
(12) D-Ribose 5-phosphate <=> D-Ribulose 5-phosphate. Reaction R01056 (rpiA, rpiB), as in step 5 of module M00004.
(13) From the product of step 11: D-Xylulose 5-phosphate <=> D-Ribulose 5-phosphate. Reaction R01529 (LC508_21020, rpe), as in step 4 of module M00004.
(14) D-Ribulose 5-phosphate <=> D-Ribulose 1,5-bisphosphate. Reaction R01523. No gene is listed for this step.

Reductive acetyl-CoA pathway (Wood-Ljungdahl pathway) (module M00377, partly present)
(1) CO2 <=> CO. CO + H2O + 2 Oxidized ferredoxin <=> CO2 + 2 Reduced ferredoxin + 2 H+ (R07157, EC 1.2.7.4). Catalysed by anaerobic carbon-monoxide dehydrogenase iron sulfur subunit: LC508_03350, LC508_11565; anaerobic carbon-monoxide dehydrogenase catalytic subunit: cooS (LC508_02755), cooS (LC508_03345), cooS (LC508_10485).
(2) From the substrate of step 1: CO2 <=> Formate. Reaction R00134 or R12754. No gene is listed for this step.
(3) Formate + Tetrahydrofolate <=> 10-Formyltetrahydrofolate. Reaction R00943. No gene is listed for this step.
(4) 10-Formyltetrahydrofolate <=> 5,10-Methenyltetrahydrofolate. 5,10-Methenyltetrahydrofolate + H2O <=> 10-Formyltetrahydrofolate + H+ (R01655, EC 3.5.4.9). Catalysed by methylenetetrahydrofolate dehydrogenase (NADP+) / methenyltetrahydrofolate cyclohydrolase: LC508_02805.
(5) 5,10-Methenyltetrahydrofolate <=> 5,10-Methylenetetrahydrofolate. 5,10-Methylenetetrahydrofolate + NADP+ <=> 5,10-Methenyltetrahydrofolate + NADPH (R01220, EC 1.5.1.5). Catalysed by methylenetetrahydrofolate dehydrogenase (NADP+) / methenyltetrahydrofolate cyclohydrolase: LC508_02805.
(6) 5,10-Methylenetetrahydrofolate <=> 5-Methyltetrahydrofolate. 5-Methyltetrahydrofolate + NAD+ <=> 5,10-Methylenetetrahydrofolate + NADH + H+ (R07168, EC 1.5.1.54). Catalysed by methylenetetrahydrofolate reductase (NADH): LC508_02745.
(7) CO + 5-Methyltetrahydrofolate <=> Tetrahydrofolate + Acetyl-CoA. 5-Methyltetrahydrofolate + Co(I) corrinoid protein + H+ <=> Methyl-Co(III) corrinoid protein + Tetrahydrofolate (R02289, EC 2.1.1.258). Catalysed by 5-methyltetrahydrofolate corrinoid/iron sulfur protein methyltransferase: LC508_02780, LC508_16895, LC508_19345, LC508_27400. Then: Acetyl-CoA + Co(I) corrinoid protein + H+ <=> CO + Methyl-Co(III) corrinoid protein + CoA (R08433, EC 2.3.1.169). Catalysed by acetyl-CoA synthase: cdhC (LC508_02765), cdhC (LC508_10480). Alternatively: Tetrahydrofolate + Acetyl-CoA <=> 5-Methyltetrahydrofolate + CoA + CO (R10243, EC 2.1.1.258, 2.3.1.169). Catalysed by acetyl-CoA decarbonylase/synthase, CODH/ACS complex subunit delta: LC508_02770; acetyl-CoA decarbonylase/synthase, CODH/ACS complex subunit gamma: LC508_02775; acetyl-CoA synthase: cdhC; 5-methyltetrahydrofolate corrinoid/iron sulfur protein methyltransferase: LC508_02780, LC508_16895, LC508_19345, LC508_27400.

Ascorbate degradation, ascorbate => D-xylulose-5P (module M00550, partly present)
(1) Ascorbate <=> L-Ascorbate 6-phosphate. Reaction R07671. No gene is listed for this step.
(2) L-Ascorbate 6-phosphate <=> 3-Dehydro-L-gulonate 6-phosphate. L-Ascorbate 6-phosphate + H2O <=> 3-Dehydro-L-gulonate 6-phosphate (R07677, EC 3.1.1.-). Catalysed by L-ascorbate 6-phosphate lactonase: ulaG (LC508_27605).
(3) 3-Dehydro-L-gulonate 6-phosphate <=> L-Xylulose 5-phosphate. Reaction R07125. No gene is listed for this step.
(4) L-Xylulose 5-phosphate <=> L-Ribulose 5-phosphate. L-Ribulose 5-phosphate <=> L-Xylulose 5-phosphate (R03244, EC 5.1.3.22). Catalysed by L-ribulose-5-phosphate 3-epimerase: LC508_27555.
(5) L-Ribulose 5-phosphate <=> D-Xylulose 5-phosphate (R05850, EC 5.1.3.4). Catalysed by L-ribulose-5-phosphate 4-epimerase: LC508_10415, araD (LC508_21025).

Further reactions
- Acetyl-CoA <=> Malonyl-CoA. ATP + Acetyl-CoA + HCO3- <=> ADP + Orthophosphate + Malonyl-CoA (R00742, EC 6.4.1.2). Catalysed by acetyl-CoA carboxylase, biotin carboxylase subunit: LC508_00640; acetyl-CoA carboxylase biotin carboxyl carrier protein: accB (LC508_00630).
- Fumarate <=> (S)-Malate. (S)-Malate <=> Fumarate + H2O (R01082, EC 4.2.1.2). Catalysed by fumarate hydratase subunit alpha: LC508_07895, LC508_15255; fumarate hydratase subunit beta: LC508_07890, LC508_15250.
- 2-Hydroxymuconate <=> gamma-Oxalocrotonate (R03966, EC 5.3.2.6). Catalysed by 4-oxalocrotonate tautomerase: LC508_05235.
- Acetaldehyde <=> Acetyl-CoA. Acetaldehyde + CoA + NAD+ <=> Acetyl-CoA + NADH + H+ (R00228, EC 1.2.1.10). Catalysed by acetaldehyde dehydrogenase (acetylating): LC508_03770; acetaldehyde dehydrogenase / alcohol dehydrogenase: adhE (LC508_23200).
- 2-Hydroxy-5-methyl-cis,cis-muconate <=> 2-Oxo-5-methyl-cis-muconate (R05389, EC 5.3.2.6). Catalysed by 4-oxalocrotonate tautomerase: LC508_05235.
- Acetyl-CoA <=> Pyruvate. 2 Reduced ferredoxin + Acetyl-CoA + CO2 + 2 H+ <=> 2 Oxidized ferredoxin + Pyruvate + CoA (R01196, EC 1.2.7.1, 1.2.7.11). Catalysed by pyruvate ferredoxin oxidoreductase alpha subunit: LC508_13830; pyruvate ferredoxin oxidoreductase gamma subunit: LC508_13835; 2-oxoglutarate/2-oxoacid ferredoxin oxidoreductase subunit alpha: vorB (LC508_10585), vorB (LC508_25345); 2-oxoglutarate/2-oxoacid ferredoxin oxidoreductase subunit beta: LC508_06500, LC508_10580, LC508_25350; pyruvate-ferredoxin/flavodoxin oxidoreductase: nifJ (LC508_27695).
- Acetyl-CoA <=> Pyruvate. Pyruvate + CoA + Oxidized flavodoxin <=> Acetyl-CoA + CO2 + Reduced flavodoxin (R10866, EC 1.2.8.1). Catalysed by pyruvate-ferredoxin/flavodoxin oxidoreductase: nifJ.
- Pyruvate <=> Phosphoenolpyruvate. ATP + Pyruvate + Orthophosphate <=> AMP + Phosphoenolpyruvate + Diphosphate (R00206, EC 2.7.9.1). Catalysed by pyruvate, orthophosphate dikinase: ppdK (LC508_27830).
- Pyruvate <=> Oxaloacetate. ATP + Pyruvate + HCO3- <=> ADP + Orthophosphate + Oxaloacetate (R00344, EC 6.4.1.1). Catalysed by pyruvate carboxylase: LC508_27625.
- Succinyl-CoA <=> 2-Oxoglutarate. 2 Reduced ferredoxin + Succinyl-CoA + CO2 + 2 H+ <=> 2 Oxidized ferredoxin + 2-Oxoglutarate + CoA (R01197, EC 1.2.7.11, 1.2.7.3). Catalysed by 2-oxoglutarate/2-oxoacid ferredoxin oxidoreductase subunit alpha: vorB; 2-oxoglutarate/2-oxoacid ferredoxin oxidoreductase subunit beta: LC508_06500, LC508_10580, LC508_25350; 2-oxoglutarate ferredoxin oxidoreductase subunit delta: LC508_25340; 2-oxoglutarate ferredoxin oxidoreductase subunit gamma: LC508_06495, LC508_10575, LC508_25355.
- 2-Oxoglutarate <=> Isocitrate. Isocitrate + NADP+ <=> 2-Oxoglutarate + CO2 + NADPH + H+ (R00267, EC 1.1.1.42). Catalysed by isocitrate dehydrogenase: LC508_05530.
- Acetoacetyl-CoA <=> (R)-3-Hydroxybutanoyl-CoA. (R)-3-Hydroxybutanoyl-CoA + NADP+ <=> Acetoacetyl-CoA + NADPH + H+ (R01977, EC 1.1.1.36). Catalysed by acetoacetyl-CoA reductase: LC508_16180.
- Oxaloacetate + Acetyl-CoA <=> Citrate. Citrate + CoA <=> Acetyl-CoA + H2O + Oxaloacetate (R00351, EC 2.3.3.3, 2.3.3.5). Catalysed by 2-methylcitrate synthase: LC508_27325; citrate (Re)-synthase: LC508_05540.
- Isocitrate <=> Oxalosuccinate. Isocitrate + NADP+ <=> Oxalosuccinate + NADPH + H+ (R01899, EC 1.1.1.42). Catalysed by isocitrate dehydrogenase: LC508_05530.
- Oxalosuccinate <=> 2-Oxoglutarate. Oxalosuccinate <=> 2-Oxoglutarate + CO2 (R00268, EC 1.1.1.42). Catalysed by isocitrate dehydrogenase: LC508_05530.
- 2-Oxoglutarate <=> L-Glutamate. L-Glutamate + NADP+ + H2O <=> 2-Oxoglutarate + Ammonia + NADPH + H+ (R00248, EC 1.4.1.13, 1.4.1.3, 1.4.1.4). Catalysed by glutamate dehydrogenase (NAD(P)+): LC508_10600; glutamate dehydrogenase (NADP+): gdhA (LC508_10350); glutamate synthase (NADPH) small chain: gltA (LC508_05430), LC508_20235.
- L-Glutamate <=> L-threo-3-Methylaspartate. L-threo-3-Methylaspartate <=> L-Glutamate (R00262, EC 5.4.99.1). Catalysed by methylaspartate mutase sigma subunit: LC508_07920; methylaspartate mutase epsilon subunit: LC508_07910.
- L-threo-3-Methylaspartate <=> Mesaconate. L-threo-3-Methylaspartate <=> Mesaconate + Ammonia (R03696, EC 4.3.1.2). Catalysed by methylaspartate ammonia-lyase: LC508_07905.
- Glycine <=> L-Serine. 5,10-Methylenetetrahydrofolate + Glycine + H2O <=> Tetrahydrofolate + L-Serine (R00945, EC 2.1.2.1). Catalysed by glycine hydroxymethyltransferase: LC508_15010.
- Hydroxypyruvate <=> D-Glycerate. D-Glycerate + NAD+ <=> Hydroxypyruvate + NADH + H+ (R01388, EC 1.1.1.29). Catalysed by glycerate dehydrogenase: LC508_10200, LC508_19055, LC508_25955.
- D-Glycerate <=> 2-Phospho-D-glycerate. D-Glycerate + ATP <=> 2-Phospho-D-glycerate + ADP (R08572, EC 2.7.1.165). Catalysed by glycerate 2-kinase: LC508_11875.
- 2-Phospho-D-glycerate <=> Phosphoenolpyruvate. 2-Phospho-D-glycerate <=> Phosphoenolpyruvate + H2O (R00658, EC 4.2.1.11). Catalysed by enolase 1/2/3: eno (LC508_01090).
- Phenylacetic acid <=> Phenylacetyl-CoA. ATP + Phenylacetic acid + CoA <=> AMP + Diphosphate + Phenylacetyl-CoA (R02539, EC 6.2.1.30). Catalysed by phenylacetate-CoA ligase: LC508_00585, LC508_14840.
- CO2 <=> Formylmethanofuran. Formylmethanofuran + 2 Oxidized ferredoxin + H2O <=> Methanofuran + 2 Reduced ferredoxin + CO2 + 2 H+ (R03015, EC 1.2.7.12). Catalysed by formylmethanofuran dehydrogenase subunit E: LC508_16740, LC508_22600.
- Coenzyme M 7-mercaptoheptanoylthreonine-phosphate heterodisulfide <=> Coenzyme B + Coenzyme M. Coenzyme B + Coenzyme M + 2 Oxidized ferredoxin <=> Coenzyme M 7-mercaptoheptanoylthreonine-phosphate heterodisulfide + 2 Reduced ferredoxin + 2 H+ (R11931, EC 1.8.7.3). Catalysed by heterodisulfide reductase subunit A2: LC508_15290; heterodisulfide reductase subunit B2: LC508_15300; heterodisulfide reductase subunit C2: LC508_15295.
- Coenzyme M 7-mercaptoheptanoylthreonine-phosphate heterodisulfide <=> Coenzyme B + Coenzyme M. Coenzyme B + Coenzyme M + 2 Coenzyme F420 + 2 Reduced ferredoxin + 2 H+ <=> Coenzyme M 7-mercaptoheptanoylthreonine-phosphate heterodisulfide + 2 Reduced coenzyme F420 + 2 Oxidized ferredoxin (R11928, EC 1.8.98.4). Catalysed by heterodisulfide reductase subunit A2: LC508_15290; heterodisulfide reductase subunit B2: LC508_15300; heterodisulfide reductase subunit C2: LC508_15295.
- Coenzyme M 7-mercaptoheptanoylthreonine-phosphate heterodisulfide <=> Coenzyme B + Coenzyme M. Coenzyme B + Coenzyme M + 2 Reduced ferredoxin + 2 H+ <=> Coenzyme M 7-mercaptoheptanoylthreonine-phosphate heterodisulfide + 2 Oxidized ferredoxin + 2 Hydrogen (R11943, EC 1.8.98.5). Catalysed by heterodisulfide reductase subunit A2: LC508_15290; heterodisulfide reductase subunit B2: LC508_15300; heterodisulfide reductase subunit C2: LC508_15295; F420-non-reducing hydrogenase iron-sulfur subunit: LC508_15285.
- Coenzyme M 7-mercaptoheptanoylthreonine-phosphate heterodisulfide <=> Coenzyme B + Coenzyme M. Coenzyme B + Coenzyme M + 2 Reduced ferredoxin + 2 CO2 + 2 H+ <=> Coenzyme M 7-mercaptoheptanoylthreonine-phosphate heterodisulfide + 2 Oxidized ferredoxin + 2 Formate (R11944, EC 1.8.98.6). Catalysed by heterodisulfide reductase subunit A2: LC508_15290; heterodisulfide reductase subunit B2: LC508_15300; heterodisulfide reductase subunit C2: LC508_15295; F420-non-reducing hydrogenase iron-sulfur subunit: LC508_15285.
- Acetyl-CoA <=> 5-Methyl-5,6,7,8-tetrahydromethanopterin. Acetyl-CoA + 5,6,7,8-Tetrahydromethanopterin <=> CoA + 5-Methyl-5,6,7,8-tetrahydromethanopterin + CO (R09096). Catalysed by acetyl-CoA decarbonylase/synthase, CODH/ACS complex subunit delta: LC508_02770; acetyl-CoA decarbonylase/synthase, CODH/ACS complex subunit gamma: LC508_02775.
- (2R)-3-Sulfolactate <=> 3-Sulfopyruvate. (2R)-3-Sulfolactate + NAD+ <=> 3-Sulfopyruvate + NADH + H+ (R07136, EC 1.1.1.337). Catalysed by L-2-hydroxycarboxylate dehydrogenase (NAD+): LC508_08005.
- L-Aspartate <=> 4-Phospho-L-aspartate. ATP + L-Aspartate <=> ADP + 4-Phospho-L-aspartate (R00480, EC 2.7.2.4). Catalysed by aspartate kinase: LC508_02165, LC508_09745.
- 4-Phospho-L-aspartate <=> L-Aspartate 4-semialdehyde. L-Aspartate 4-semialdehyde + Orthophosphate + NADP+ <=> 4-Phospho-L-aspartate + NADPH + H+ (R02291, EC 1.2.1.11). Catalysed by aspartate-semialdehyde dehydrogenase: asd (LC508_01480).
- 3-Oxopropanoate <=> Acetyl-CoA. 3-Oxopropanoate + CoA + NAD+ <=> Acetyl-CoA + CO2 + NADH + H+ (R00705, EC 1.2.1.18, 1.2.1.27). Catalysed by malonate-semialdehyde dehydrogenase (acetylating) / methylmalonate-semialdehyde dehydrogenase: LC508_09700.
- 3-Oxopropanoate <=> Acetyl-CoA. 3-Oxopropanoate + CoA + NADP+ <=> Acetyl-CoA + CO2 + NADPH + H+ (R00706, EC 1.2.1.18). Catalysed by malonate-semialdehyde dehydrogenase (acetylating) / methylmalonate-semialdehyde dehydrogenase: LC508_09700.
- D-Fructose 6-phosphate <=> D-Fructose 1,6-bisphosphate. ATP + D-Fructose 6-phosphate <=> ADP + D-Fructose 1,6-bisphosphate (R00756, EC 2.7.1.11). Catalysed by 6-phosphofructokinase 1: pfkA (LC508_19020); ATP-dependent phosphofructokinase / diphosphate-dependent phosphofructokinase: LC508_07735, LC508_15470, LC508_16355, LC508_27780.
- Oxaloacetate <=> Phosphoenolpyruvate. ATP + Oxaloacetate <=> ADP + Phosphoenolpyruvate + CO2 (R00341, EC 4.1.1.49). Catalysed by phosphoenolpyruvate carboxykinase (ATP): LC508_05915.
- Sulfite <=> Hydrogen sulfide. Hydrogen sulfide + 3 NADP+ + 3 H2O <=> Sulfite + 3 NADPH + 3 H+ (R00858, EC 1.8.1.2). Catalysed by anaerobic sulfite reductase subunit C: asrC (LC508_15210); anaerobic sulfite reductase subunit A: asrA (LC508_15200); anaerobic sulfite reductase subunit B: asrB (LC508_15205).
- CO <=> Acetyl-CoA. Acetyl-CoA + Tetrahydrosarcinapterin <=> CoA + 5-Methyl-H4SPT + CO (R10219). Catalysed by acetyl-CoA decarbonylase/synthase, CODH/ACS complex subunit delta: LC508_02770; acetyl-CoA decarbonylase/synthase, CODH/ACS complex subunit gamma: LC508_02775.
- Acetaldehyde <=> Acetate. Acetaldehyde + NAD+ + H2O <=> Acetate + NADH + H+ (R00710, EC 1.2.1.3). Catalysed by aldehyde dehydrogenase (NAD+): LC508_07505.
- Acetate <=> Acetyl-CoA. ATP + Acetate + CoA <=> ADP + Acetyl-CoA + Orthophosphate (R00229, EC 6.2.1.13). Catalysed by acetate---CoA ligase (ADP-forming): LC508_06490, LC508_10570, LC508_25360.
- Glycolate <=> Glyoxylate. Glycolate + NAD+ <=> Glyoxylate + NADH + H+ (R00717, EC 1.1.1.29). Catalysed by glycerate dehydrogenase: LC508_10200, LC508_19055, LC508_25955.
- Pyruvate <=> Phosphoenolpyruvate. ATP + Pyruvate <=> ADP + Phosphoenolpyruvate (R00200, EC 2.7.1.40). Catalysed by pyruvate kinase: pyk (LC508_10030).
